Organism: Mus musculus
Category: Metabolite Pathway / Metabolic

Summary
A triglyceride (TG, triacylglycerol, TAG, or triacylglyceride) is an ester derived from glycerol and three fatty acids. Triglycerides are the main constituents of body fat in humans and other animals, as well as vegetable fat. They are also present in the blood to enable the bidirectional transference of adipose fat and blood glucose from the liver, and are a major component of human skin oils. (Wikipedia) De novo biosynthesis of triglycerides is also known as the phosphatidic acid pathway, and it is mainly associated with the liver and adipose tissue. All membrane-localized enzymes are coloured dark green in the image. First, dihydroxyacetone phosphate (or glycerone phosphate) from glycolysis is used by the cytosolic enzyme glycerol-3-phosphate dehydrogenase [NAD(+)] to synthesize sn-glycerol 3-phosphate. Second, the mitochondrial outer membrane enzyme glycerol-3-phosphate acyltransferase esterifies an acyl-group to the sn-1 position of sn-glycerol 3-phosphate to form 1-acyl-sn-glycerol 3-phosphate (lysophosphatidic acid or LPA). The next three steps are localized to the endoplasmic reticulum membrane. The enzyme 1-acyl-sn-glycerol-3-phosphate acyltransferase converts LPA into phosphatidic acid (1,2-diacyl-sn-glycerol 3-phosphate) by esterifying an acyl-group to the sn-2 position of the glycerol backbone. Next, magnesium-dependent phosphatidate phosphatase catalyzes the conversion of phosphatidic acid into diacylglycerol. Last, the enzyme diacylglycerol O-acyltransferase synthesizes triacylglycerol from diacylglycerol and a fatty acyl-CoA.

Reactions among these elements
1. Dihydroxyacetone phosphate + NADH => Glycerol 3-phosphate + NAD; enzyme: Glycerol-3-phosphate dehydrogenase [NAD(+)], cytoplasmic (Gpd1)
2. Docosanoyl-CoA + Glycerol 3-phosphate => Coenzyme A + LysoPA(22:0/0:0); enzyme: Glycerol-3-phosphate acyltransferase (Gpam)
3. LysoPA(22:0/0:0) + Isotetradecanoyl-CoA => Coenzyme A + PA(22:0/i-14:0); enzyme: 1-Acyl-sn-glycerol-3-phosphate acyltransferase (Agpat2)
4. PA(22:0/i-14:0) + Water => DG(22:0/i-14:0/0:0) + Phosphate; enzyme: Phosphatidate phosphatase (Lpin1)
5. DG(22:0/i-14:0/0:0) + Octanoyl-CoA => TG(22:0/i-14:0/8:0) + Coenzyme A; enzyme: Diacylglycerol O-acyltransferase

Proteins
Glycerol-3-phosphate dehydrogenase [NAD(+)], cytoplasmic (Gpd1, P13707); Glycerol-3-phosphate dehydrogenase [NAD(+)], cytoplasmic (Gpd1, Q5DTS5); Glycerol-3-phosphate acyltransferase; 1-acyl-sn-glycerol-3-phosphate acyltransferase

Genes in the diagram
Gpam, Agpat1, Lpin1, Dgat1

Metabolites
Coenzyme A; DG(22:0/i-14:0/0:0); Dihydroxyacetone phosphate; Docosanoyl-CoA; Glycerol 3-phosphate; Hydrogen Ion; Isotetradecanoyl-CoA; LysoPA(22:0/0:0); NAD; NADH; Octanoyl-CoA; PA(22:0/i-14:0); Phosphate; TG(22:0/i-14:0/8:0); Water

References
PMID 3027100, PMID 3755721, PMID 3015943, PMID 1721057, PMID 16682971, PMID 16141072, PMID 9299423, PMID 14656967, PMID 15367102, PMID 11792863, PMID 11138012, PMID 9789033

Pathway: De Novo Triacylglycerol Biosynthesis TG(22:0/i-14:0/8:0) (SMP0142316)